C_symbiosum (DriesClose/Validation-PaRMMoSaHN): cyclopropane fatty acid (CFA) biosynthesis
Organism: an organism or community that the file does not name
5 reactions and 1 gene.

1. S-Adenosyl-L-methionine:unsaturated-phospholipid methyltransferase (cyclizing) (rxn06373_c0), EC 2.1.1.79
   S-Adenosyl-L-methionine + Phospholipid olefinic fatty acid → H+ + S-Adenosyl-homocysteine + Phospholipid cyclopropane fatty acid  (cytosol)
   Genes: NOEMGP_10970
   KEGG R03411; MetaNetX MNXR108154

2. cyclopropane fatty acid synthase (Phosphatidylethanolamine, n-C16:0) (rxn08206_c0), EC 2.1.1.79
   2 S-Adenosyl-L-methionine + phosphatidylethanolamine dihexadec-9enoyl → 3 H+ + 2 S-Adenosyl-homocysteine + cyclopropane phosphatidylethanolamine dihexadec-9,10-cyclo-anoyl  (cytosol)
   Genes: NOEMGP_10970

3. cyclopropane fatty acid synthase (Phosphatidylglycerol, n-C16:0) (rxn08207_c0), EC 2.1.1.79
   2 S-Adenosyl-L-methionine + Phosphatidylglycerol dihexadec-9-enoyl → 2 H+ + 2 S-Adenosyl-homocysteine + cyclopropane phosphatidylglycerol dihexadec-9,10-cyclo-anoyl  (cytosol)
   Genes: NOEMGP_10970

4. cyclopropane fatty acid synthase (Phosphatidylethanolamine, n-C18:0) (rxn08208_c0), EC 2.1.1.79
   2 S-Adenosyl-L-methionine + phosphatidylethanolamine dioctadec-11-enoyl → 3 H+ + 2 S-Adenosyl-homocysteine + cyclopropane phosphatidylethanolamine dioctadec-11,12-cyclo-anoyl  (cytosol)
   Genes: NOEMGP_10970

5. cyclopropane fatty acid synthase (Phosphatidylglycerol, n-C18:0) (rxn08209_c0), EC 2.1.1.79
   2 S-Adenosyl-L-methionine + Phosphatidylglycerol dioctadec-11-enoyl → 2 H+ + 2 S-Adenosyl-homocysteine + cyclopropane phosphatidylglycerol dioctadec-11,12-cyclo-anoyl  (cytosol)
   Genes: NOEMGP_10970